525263.3 (emmamglass/ProbioticsAndWomensHealth): Exchange and demand reactions
Organism: Corynebacterium lipophiloflavum DSM 44291
50 reactions.

Boundary reactions, extracellular, both ways: Folate; Ca2+; Phosphate; PAN; Oxaloacetate; Citrulline; Na+; L-Cysteine; BIOT; Citrate; Riboflavin; Pyridoxol; Mg; Mn2+; Cytidine; K+; Nicotinamide; Co2+; D-Fructose; Cl-; L-Leucine; Nitrate; Fe2+; L-Valine; Trithionate; L-Tryptophan; L-Tyrosine; L-Proline; Thiamin; L-Methionine; L-Phenylalanine; H2O; H+; Nitrite; Menaquinol 8; D-mannose-6-phosphate; L-Alanine; L-Arginine; L-Asparagine; L-Aspartate; L-Glutamine; L-Glutamate; Glycine; L-Histidine; L-Isoleucine; L-Lysine; L-Serine; L-Threonine; D-Glucose.
Boundary reactions, cytosol, leaves the system: Biomass.